# Cardiolipin Biosynthesis CL(14:1(9Z)/14:1(11Z)/15:0/23:1(11Z)) (SMP0009523, PW010381)

Organism: Saccharomyces cerevisiae
Category: Metabolite Pathway / Metabolic

## Description
The biosynthesis of cardiolipin (CL) begins in the endoplasmic reticulum. Glycerone phosphate interacts with an NADPH resulting in the release of NADP and glycerol 3-phosphate. Glycerol 3-phosphate reacts with glycerol-3-phosphate O-acyltransferase resulting in the release of 1-acyl-sn-glycerol 3-phosphate (lysophosphatidic acid or LysoPA). The resulting compound reacts with an acyl-CoA via lysophosphatidate acyltransferase, resulting in the release of a phosphatidic acid (PA or 1,2-diacyl-sn-glycerol 3-phosphate). Phosphatidic acid is transported to the mitochondrial outer membrane. Once in, it gets transported into the mitochondrial inner membrane. The phosphatidic acid reacts with cytidine triphosphate through a phosphatidate cytidyltransferase resulting in the release of a CDP-diacylglycerol (CDP-DG). The resulting compound reacts with a glycerol 3-phosphate through a CDP-diacylglycerol-glycerol-3-phosphate 3-phosphatidyltransferase resulting in the release of cytidine monophosphate and phosphatidylglycerophosphate (PGP). PGP reacts with phosphatidylglycerophosphatase GEP4 resulting in the release of phosphatidylglycerol (PG). PG reacts with a CDP-DG through a cardiolipin synthase resulting in the release of CL and cytidine monophosphate. Cardiolipin remodelling begins with the removal of an acyl chain to form 1-monolysocardiolipin (1-MLCL) via the lipase Cld1p. This is followed by the enzyme Taz1p transferring an acyl chain from a phospholipid (e.g. phosphatidylcholine) to reform cardiolipin.

## Steps
1. Hydrogen Ion + Glycerone phosphate + NADPH => NADP + Glycerol 3-phosphate
2. (2E)-Hexadecenoyl-CoA + Glycerol 3-phosphate => Coenzyme A + 1-palmitoylglycerol 3-phosphate; catalyst: Glycerol-3-phosphate O-acyltransferase (GPT2, SCT1)
3. Palmityl-CoA + 1-palmitoylglycerol 3-phosphate => Coenzyme A + PA(14:1(9Z)/14:1(11Z)); catalyst: oleoyl-CoA: lysophosphatidate acyltransferase (LOA1, ALE1, TGL4, SLC1, TGL5)
4. Transport: PA(14:1(9Z)/14:1(11Z)) [Endoplasmic Reticulum] => PA(14:1(9Z)/14:1(11Z)) [Mitochondrial Outer Membrane]; transporter: ERMES COMPLEX (MMM1, MDM12, MDM10, MDM34)
5. Transport: PA(14:1(9Z)/14:1(11Z)) [Mitochondrial Outer Membrane] => PA(14:1(9Z)/14:1(11Z)) [Inner Membrane]; transporter: Ups1/Mdm35p heterodimer (UPS1, MDM35)
6. Cytidine triphosphate + Hydrogen Ion + PA(14:1(9Z)/14:1(11Z)) => CDP-DG(14:1(9Z)/14:1(11Z)) + Pyrophosphate; catalyst: Phosphatidate cytidylyltransferase (CDS1, TAM41); EC 2.7.7.41
7. CDP-DG(14:1(9Z)/14:1(11Z)) + Glycerol 3-phosphate => Cytidine monophosphate + PGP(16:0/16:0) + Hydrogen Ion; catalyst: CDP-diacylglycerol--glycerol-3-phosphate 3-phosphatidyltransferase (PGS1); EC 2.7.8.5
8. Water + PGP(16:0/16:0) => PG(16:0/16:0) + Phosphate; catalyst: Phosphatidylglycerophosphatase GEP4, mitochondrial (GEP4); EC 3.1.3.27
9. CDP-DG(15:0/23:1(11Z)) + PG(16:0/16:0) => Cytidine monophosphate + Hydrogen Ion + CL(14:1(9Z)/14:1(11Z)/15:0/23:1(11Z)); catalyst: Cardiolipin synthase (CMP-forming) (CRD1); EC 2.7.8.41
10. CL(14:1(9Z)/14:1(11Z)/15:0/23:1(11Z)) => CL(14:1(9Z)/14:1(11Z)/15:0/23:1(11Z)) (the change is not specified)
11. CL(14:1(9Z)/14:1(11Z)/15:0/23:1(11Z)) => 1-MLCL(0:0/16:0/16:0/16:0); catalyst: lipase Cldp1 (CENPK1137D_3078)
12. 1-MLCL(0:0/16:0/16:0/16:0) => 2-MLCL(16:0/16:0/16:0/0:0)
13. 2-MLCL(16:0/16:0/16:0/0:0) => 2-MLCL(16:0/16:0/16:0/0:0) (the change is not specified)
14. 2-MLCL(16:0/16:0/16:0/0:0) => CL(14:1(9Z)/14:1(11Z)/15:0/23:1(11Z)); catalyst: transacylase Taz1p (CENPK1137D_1833)

## Proteins
Glycerol-3-phosphate O-acyltransferase 2 (GPT2, P36148); Glycerol-3-phosphate O-acyltransferase 1 (SCT1, P32784); acyl-CoA:lyso-phospholipid acyltransferase (ALE1, Q08548); Probable 1-acyl-sn-glycerol-3-phosphate acyltransferase (SLC1, P33333); Lipase 4 (TGL4, P36165); Lysophosphatidic acid:oleoyl-CoA acyltransferase 1 (LOA1, Q06508); Lipase 5 (TGL5, Q12043); CDP-diacylglycerol--glycerol-3-phosphate 3-phosphatidyltransferase (PGS1, P25578); Phosphatidate cytidylyltransferase, mitochondrial (TAM41, P53230); Phosphatidylglycerophosphatase GEP4, mitochondrial (GEP4, P38812); Protein UPS1, mitochondrial (UPS1, Q05776); Mitochondrial distribution and morphology protein 34 (MDM34, P53083); Phosphatidate cytidylyltransferase (CDS1, P38221); Mitochondrial distribution and morphology protein 35 (MDM35, O60200); Maintenance of mitochondrial morphology protein 1 (MMM1, P41800); Mitochondrial distribution and morphology protein 10 (MDM10, P18409); Mitochondrial distribution and morphology protein 12 (MDM12, Q92328); Cardiolipin synthase (CMP-forming) (CRD1, Q07560); lipase Cldp1 (CENPK1137D_3078, N1P9W4); transacylase Taz1p (CENPK1137D_1833, N1NWI7)

## Metabolites
(2E)-Hexadecenoyl-CoA; 1-MLCL(0:0/16:0/16:0/16:0); 1-palmitoylglycerol 3-phosphate; 2-MLCL(16:0/16:0/16:0/0:0); CDP-DG(14:1(9Z)/14:1(11Z)); CDP-DG(15:0/23:1(11Z)); CL(14:1(9Z)/14:1(11Z)/15:0/23:1(11Z)); Coenzyme A; Cytidine monophosphate; Cytidine triphosphate; Glycerol 3-phosphate; Glycerone phosphate; Hydrogen Ion; NADP; NADPH; PA(14:1(9Z)/14:1(11Z)); PG(16:0/16:0); PGP(16:0/16:0); Palmityl-CoA; Phosphate; Pyrophosphate; Water

## References
PMID 8196651, PMID 7961476, PMID 15210723, PMID 7476212, PMID 8789261, PMID 9169874, PMID 11544256, PMID 8196765, PMID 24374639, PMID 7608137, PMID 1332308, PMID 8972579, PMID 8203164